Cardiolipin Biosynthesis CL(i-12:0/a-13:0/a-13:0/a-15:0)[rac] (SMP0356516)

Organism: Homo sapiens
Category: Metabolite Pathway / Metabolic

Description
Cardiolipin (CL) is an important component of the inner mitochondrial membrane where it constitutes about 20% of the total lipid composition. It is essential for the optimal function of numerous enzymes that are involved in mitochondrial energy metabolism (Wikipedia). Cardiolipin biosynthesis occurs mainly in the mitochondria, but there also exists an alternative synthesis route for CDP-diacylglycerol that takes place in the endoplasmic reticulum. This second route may supplement this pathway. All membrane-localized enzymes are coloured dark green in the image. First, dihydroxyacetone phosphate (or glycerone phosphate) from glycolysis is used by the cytosolic enzyme glycerol-3-phosphate dehydrogenase [NAD(+)] to synthesize sn-glycerol 3-phosphate. Second, the mitochondrial outer membrane enzyme glycerol-3-phosphate acyltransferase esterifies an acyl-group to the sn-1 position of sn-glycerol 3-phosphate to form 1-acyl-sn-glycerol 3-phosphate (lysophosphatidic acid or LPA). Third, the enzyme 1-acyl-sn-glycerol-3-phosphate acyltransferase converts LPA into phosphatidic acid (PA or 1,2-diacyl-sn-glycerol 3-phosphate) by esterifying an acyl-group to the sn-2 position of the glycerol backbone. PA is then transferred to the inner mitochondrial membrane to continue cardiolipin synthesis. Fourth, magnesium-dependent phosphatidate cytidylyltransferase catalyzes the conversion of PA into CDP-diacylglycerol. Fifth, CDP-diacylglycerol--glycerol-3-phosphate 3-phosphatidyltransferase synthesizes phosphatidylglycerophosphate (PGP). Sixth, phosphatidylglycerophosphatase and protein-tyrosine phosphatase dephosphorylates PGP to form phosphatidylglycerol (PG). Last, cardiolipin synthase catalyzes the synthesis of cardiolipin by transferring a phosphatidyl group from a second CDP-diacylglycerol to PG. It requires a divalent metal cation cofactor.

Reactions among these elements
1. Dihydroxyacetone phosphate + NADH => Glycerol 3-phosphate + NAD; catalysed by Glycerol-3-phosphate dehydrogenase [NAD(+)], cytoplasmic (GPD1)
2. Isododecanoyl-CoA + Glycerol 3-phosphate => Coenzyme A + LysoPA(i-12:0/0:0); catalysed by Glycerol-3-phosphate acyltransferase (GPAM)
3. LysoPA(i-12:0/0:0) + Anteisotridecanoyl-CoA => PA(i-12:0/a-13:0) + Coenzyme A; catalysed by 1-Acyl-sn-glycerol-3-phosphate acyltransferase epsilon (AGPAT5)
4. Cytidine triphosphate + PA(i-12:0/a-13:0) => Pyrophosphate + CDP-DG(i-12:0/a-13:0); catalysed by Phosphatidate cytidylyltransferase 2 (CDS2)
5. CDP-DG(i-12:0/a-13:0) + Glycerol 3-phosphate => PGP(i-12:0/a-13:0) + Cytidine monophosphate; catalysed by CDP-diacylglycerol--glycerol-3-phosphate 3-phosphatidyltransferase, mitochondrial (PGS1)

Proteins
Glycerol-3-phosphate dehydrogenase [NAD(+)], cytoplasmic (GPD1, P21695); 1-Acyl-sn-glycerol-3-phosphate acyltransferase epsilon (AGPAT5, Q9NUQ2); Phosphatidate cytidylyltransferase 2 (CDS2, O95674); CDP-diacylglycerol--glycerol-3-phosphate 3-phosphatidyltransferase, mitochondrial (PGS1, Q32NB8); Phosphatidylglycerophosphatase and protein-tyrosine phosphatase 1 (PTPMT1, Q8WUK0); Cardiolipin synthase (CRLS1, Q9UJA2); Glycerol-3-phosphate acyltransferase

Genes in the diagram
GPAM

Metabolites
Anteisotridecanoyl-CoA; CDP-DG(a-13:0/a-15:0); CDP-DG(i-12:0/a-13:0); Coenzyme A; Cytidine monophosphate; Cytidine triphosphate; Dihydroxyacetone phosphate; Glycerol 3-phosphate; Hydrogen Ion; Isododecanoyl-CoA; LysoPA(i-12:0/0:0); NAD; NADH; PA(i-12:0/a-13:0); PG(16:0/16:0); PGP(i-12:0/a-13:0); Phosphate; Pyrophosphate; Water

References
PMID 16678169, PMID 21173190, PMID 22409430, PMID 16460752, PMID 24549054, PMID 7772607, PMID 14702039, PMID 17974005